Pathway: Pentose phosphate pathway - Listeria monocytogenes L99 (serotype 4a)
KEGG pathway lml00030
Organism: Listeria monocytogenes L99 (serotype 4a) (Prokaryotes > Bacteria > Bacilli > Listeria)
Genes are placed on KEGG's reference pathway by orthology. The organism may not use every step.
Class: Metabolism > Carbohydrate metabolism

[Pentose phosphate pathway (Pentose phosphate cycle) (module M00004, complete in this genome)]
1) beta-D-Glucose 6-phosphate => D-Glucono-1,5-lactone 6-phosphate. beta-D-Glucose 6-phosphate + NADP+ <=> D-Glucono-1,5-lactone 6-phosphate + NADPH + H+ (R02736, EC 1.1.1.363, 1.1.1.49). Catalysed by glucose-6-phosphate 1-dehydrogenase: zwf (lmo4a_2029). Alternatively: beta-D-Glucose 6-phosphate + NAD+ <=> D-Glucono-1,5-lactone 6-phosphate + NADH + H+ (R10907, EC 1.1.1.363). Catalysed by glucose-6-phosphate 1-dehydrogenase: zwf.
2) D-Glucono-1,5-lactone 6-phosphate => 6-Phospho-D-gluconate. D-Glucono-1,5-lactone 6-phosphate + H2O <=> 6-Phospho-D-gluconate (R02035, EC 3.1.1.31). Catalysed by 6-phosphogluconolactonase: lmo4a_0573.
3) 6-Phospho-D-gluconate => D-Ribulose 5-phosphate. 6-Phospho-D-gluconate + NADP+ <=> D-Ribulose 5-phosphate + CO2 + NADPH + H+ (R01528, EC 1.1.1.44). Catalysed by 6-phosphogluconate dehydrogenase: gnd (lmo4a_1433). Alternatively: 6-Phospho-D-gluconate + NAD+ <=> D-Ribulose 5-phosphate + CO2 + NADH + H+ (R10221, EC 1.1.1.343). Catalysed by 6-phosphogluconate dehydrogenase: gnd.
4) D-Ribulose 5-phosphate <=> D-Xylulose 5-phosphate (R01529, EC 5.1.3.1). Catalysed by ribulose-phosphate 3-epimerase: lmo4a_0506, rpe-1 (lmo4a_0512), rpe-2 (lmo4a_1875), rpe-3 (lmo4a_2723), lmo4a_2725.
5) From the product of step 3: D-Ribulose 5-phosphate <=> D-Ribose 5-phosphate. D-Ribose 5-phosphate <=> D-Ribulose 5-phosphate (R01056, EC 5.3.1.6). Catalysed by ribose 5-phosphate isomerase A: rpiA (lmo4a_0991); ribose 5-phosphate isomerase B: rpiB-1 (lmo4a_0362), rpiB-2 (lmo4a_0505), rpiB-3 (lmo4a_2726), rpiB-4 (lmo4a_2736).
6) D-Ribose 5-phosphate + D-Xylulose 5-phosphate <=> Sedoheptulose 7-phosphate + D-Glyceraldehyde 3-phosphate. Sedoheptulose 7-phosphate + D-Glyceraldehyde 3-phosphate <=> D-Ribose 5-phosphate + D-Xylulose 5-phosphate (R01641, EC 2.2.1.1). Catalysed by transketolase: tkt-1 (lmo4a_0359), tkt-2 (lmo4a_1361), tkt-3 (lmo4a_2724).
7) Sedoheptulose 7-phosphate + D-Glyceraldehyde 3-phosphate <=> D-Erythrose 4-phosphate + D-Fructose 6-phosphate (R08575, EC 2.2.1.2). Catalysed by transaldolase: talC-1 (lmo4a_0360), talC-2 (lmo4a_2806).
8) D-Erythrose 4-phosphate + D-Xylulose 5-phosphate <=> D-Fructose 6-phosphate + D-Glyceraldehyde 3-phosphate. D-Fructose 6-phosphate + D-Glyceraldehyde 3-phosphate <=> D-Erythrose 4-phosphate + D-Xylulose 5-phosphate (R01067, EC 2.2.1.1). Catalysed by transketolase: tkt-1, tkt-2, tkt-3.
9) D-Fructose 6-phosphate <=> alpha-D-Glucose 6-phosphate. alpha-D-Glucose 6-phosphate <=> D-Fructose 6-phosphate (R13199, EC 5.3.1.9). Catalysed by glucose-6-phosphate isomerase: pgi (lmo4a_2370).
10) alpha-D-Glucose 6-phosphate <=> beta-D-Glucose 6-phosphate (R02739, EC 5.3.1.9). Catalysed by glucose-6-phosphate isomerase: pgi.

[Formaldehyde assimilation, ribulose monophosphate pathway (module M00345, partly present)]
1) D-Ribulose 5-phosphate + Formaldehyde <=> D-arabino-Hex-3-ulose 6-phosphate. Reaction R05338. No gene is listed for this step.
2) D-arabino-Hex-3-ulose 6-phosphate <=> D-Fructose 6-phosphate. Reaction R05339. No gene is listed for this step.
3) D-Fructose 6-phosphate => D-Fructose 1,6-bisphosphate. ATP + D-Fructose 6-phosphate <=> ADP + D-Fructose 1,6-bisphosphate (R00756, EC 2.7.1.11). Catalysed by 6-phosphofructokinase 1: pfk (lmo4a_1627).
4) D-Fructose 1,6-bisphosphate <=> D-Glyceraldehyde 3-phosphate. D-Fructose 1,6-bisphosphate <=> Glycerone phosphate + D-Glyceraldehyde 3-phosphate (R01068, EC 4.1.2.13). Catalysed by fructose-bisphosphate aldolase, class II: lmo4a_0377, lmo4a_2194, lmo4a_2195.

[Further reactions]
  D-Ribose 5-phosphate <=> 5-Phospho-alpha-D-ribose 1-diphosphate. ATP + D-Ribose 5-phosphate <=> AMP + 5-Phospho-alpha-D-ribose 1-diphosphate (R01049, EC 2.7.6.1). Catalysed by ribose-phosphate pyrophosphokinase: prs-1 (lmo4a_0215), prs-2 (lmo4a_0516).
  D-Fructose 1,6-bisphosphate => D-Fructose 6-phosphate. D-Fructose 1,6-bisphosphate + H2O <=> D-Fructose 6-phosphate + Orthophosphate (R00762, EC 3.1.3.11). Catalysed by fructose-1,6-bisphosphatase III: fbp (lmo4a_0840).
  alpha-D-Glucose 6-phosphate <=> beta-D-Fructose 6-phosphate (R02740, EC 5.3.1.9). Catalysed by glucose-6-phosphate isomerase: pgi.
  D-Gluconic acid => 6-Phospho-D-gluconate. ATP + D-Gluconic acid <=> ADP + 6-Phospho-D-gluconate (R01737, EC 2.7.1.12). Catalysed by gluconokinase: gntK (lmo4a_2775).
  alpha-D-Ribose 1-phosphate <=> D-Ribose 5-phosphate (R01057, EC 5.4.2.2, 5.4.2.7). Catalysed by phosphoglucomutase: lmo4a_2477; phosphopentomutase: deoB (lmo4a_2011).
  2-Deoxy-D-ribose 1-phosphate <=> 2-Deoxy-D-ribose 5-phosphate (R02749, EC 5.4.2.7). Catalysed by phosphopentomutase: deoB.
  2-Deoxy-D-ribose 5-phosphate <=> D-Glyceraldehyde 3-phosphate. 2-Deoxy-D-ribose 5-phosphate <=> D-Glyceraldehyde 3-phosphate + Acetaldehyde (R01066, EC 4.1.2.4). Catalysed by deoxyribose-phosphate aldolase: deoC (lmo4a_2046).

[Modules complete in this genome]
  Pentose phosphate pathway (Pentose phosphate cycle) (M00004)
  PRPP biosynthesis, ribose-5P => PRPP (M00005)
  Pentose phosphate pathway, oxidative phase, glucose-6P => ribulose-5P (M00006)
  Pentose phosphate pathway, non-oxidative phase, fructose-6P => ribose-5P (M00007)
